Polyprenyl Metabolism in an organism or community that the file does not name
Subsystem of SRR9220557.asm1 (Gibbons-Lab/2021_microbiome_course_data), a genome-scale metabolic model of an organism or community that the file does not name. It holds 8 reactions and 3 genes.
The model file names no subsystems; reactions are grouped by the subsystem or pathway that their identifiers have in BiGG, VMH, KEGG or MetaCyc, so a group may be only a fragment of its pathway.

1. HMEDS
   2-C-methyl-D-erythritol 2,4-cyclodiphosphate + 2 Reduced ferredoxin → 2 Oxidized ferredoxin + H2O + Hmbpp c  (cytosol)
   Genes: k141_13_414

2. HMEDR
   2 H+ + Hmbpp c + NADH → H2O + Isopentenyl diphosphate + NAD+  (cytosol)
   Genes: k141_13_327

3. DCPDPS
   Farnesyl diphosphate + 7 Isopentenyl diphosphate → (E,E,E,E,E,E,E,Z,Z) Decaprenyl diphosphate + 7 Diphosphate  (cytosol)

4. UDPDPS2
   (E,E,E,E,E,E,E,Z,Z) Decaprenyl diphosphate + Isopentenyl diphosphate + H+ → Diphosphate + Undecaprenyl diphosphate  (cytosol)
   Genes: k141_13_411

5. Decaprenyl synthase, EC 2.5.1.91
   Farnesyl diphosphate + 7 Isopentenyl diphosphate → All trans Decaprenyl diphosphate + 7 Diphosphate  (cytosol)
   Genes: k141_13_411

6. Undecaprenyl-diphosphate synthase
   All trans Decaprenyl diphosphate + Isopentenyl diphosphate + H+ → Diphosphate + Undecaprenyl diphosphate  (cytosol)
   Genes: k141_13_411

7. IPDPUDCT
   Geranylgeranyl diphosphate + 7 Isopentenyl diphosphate + H+ → 7 Diphosphate + Undecaprenyl diphosphate  (cytosol)
   Genes: k141_13_411

8. 2C-methyl-D-erythritol 2,4 cyclodiphosphate dehydratase
   2-C-methyl-D-erythritol 2,4-cyclodiphosphate + H+ → 1-hydroxy-2-methyl-2-(E)-butenyl 4-diphosphate + H2O  (cytosol)
   Genes: k141_13_414